One subsystem of AGORA 1.03 Bacillus timonensis 10403023, a genome-scale metabolic model of Bacillus timonensis 10403023: 8 reactions and 13 genes.

1. acetyl-CoA C-acyltransferase (butanoyl-CoA) (r), EC 2.3.1.16, 2.3.1.9
   Acetyl-CoA + Butanoyl-CoA ⇌ 3-Oxohexanoyl-CoA + CoA  (cytosol)
   Genes: g.23344.CDS.2077 or (g.23344.CDS.2073 or g.23344.CDS.1062 or g.23344.CDS.3889 or g.23344.CDS.2965 or g.23344.CDS.2407 or g.23344.CDS.4074 or g.23344.CDS.1599) or (g.23344.CDS.1062 or g.23344.CDS.2073 or g.23344.CDS.2965 or g.23344.CDS.2407 or g.23344.CDS.3889 or g.23344.CDS.1599 or g.23344.CDS.4074)

2. acetyl-CoA C-acyltransferase (hexanoyl-CoA) (r), EC 2.3.1.9
   Acetyl-CoA + Hexanoyl-CoA (n-C6:0CoA) ⇌ 3-Oxooctanoyl-CoA + CoA  (cytosol)
   Genes: g.23344.CDS.2077 or (g.23344.CDS.1062 or g.23344.CDS.2073 or g.23344.CDS.1599 or g.23344.CDS.4074 or g.23344.CDS.2965 or g.23344.CDS.2407 or g.23344.CDS.3889)

3. acetyl-CoA C-acyltransferase (octanoyl-CoA) (r), EC 2.3.1.16, 2.3.1.9
   Acetyl-CoA + Octanoyl-CoA (n-C8:0CoA) ⇌ 3-Oxodecanoyl-CoA + CoA  (cytosol)
   Genes: g.23344.CDS.2077 or (g.23344.CDS.1062 or g.23344.CDS.2073 or g.23344.CDS.2407 or g.23344.CDS.2965 or g.23344.CDS.3889 or g.23344.CDS.1599 or g.23344.CDS.4074)

4. acetyl-CoA C-acyltransferase (decanoyl-CoA) (r), EC 2.3.1.9
   Acetyl-CoA + Decanoyl-CoA (n-C10:0CoA) ⇌ 3-Oxododecanoyl-CoA + CoA  (cytosol)
   Genes: g.23344.CDS.2077 or (g.23344.CDS.3889 or g.23344.CDS.2965 or g.23344.CDS.2407 or g.23344.CDS.4074 or g.23344.CDS.1599 or g.23344.CDS.2073 or g.23344.CDS.1062)

5. acetyl-CoA C-acyltransferase (dodecanoyl-CoA) (r), EC 2.3.1.16, 2.3.1.9
   Acetyl-CoA + Dodecanoyl-CoA (n-C12:0CoA) ⇌ 3-Oxotetradecanoyl-CoA + CoA  (cytosol)
   Genes: g.23344.CDS.2077 or (g.23344.CDS.2407 or g.23344.CDS.2965 or g.23344.CDS.3889 or g.23344.CDS.1599 or g.23344.CDS.4074 or g.23344.CDS.1062 or g.23344.CDS.2073)

6. acetyl-CoA C-acyltransferase (tetradecanoyl-CoA) (r), EC 2.3.1.155, 2.3.1.16, 2.3.1.9
   Acetyl-CoA + Tetradecanoyl-CoA (n-C14:0CoA) ⇌ 3-oxopalmitoyl-CoA(4-) + CoA  (cytosol)
   Genes: g.23344.CDS.2077 or (g.23344.CDS.1062 or g.23344.CDS.2073 or g.23344.CDS.2407 or g.23344.CDS.2965 or g.23344.CDS.3889 or g.23344.CDS.1599 or g.23344.CDS.4074)

7. Acetyl Coenzyme A Acp Transacylase, EC 2.3.1.-, 2.3.1.179, 2.3.1.180
   acyl carrier protein + Acetyl-CoA ⇌ Acetyl-ACP + CoA  (cytosol)
   Genes: g.23344.CDS.1146 and (g.23344.CDS.1021 or g.23344.CDS.2083 or g.23344.CDS.1019)

8. Malonyl Coenzyme A-Acp Transacylase, EC 2.3.1.-, 2.3.1.0, 2.3.1.39
   acyl carrier protein + Malonyl-CoA ⇌ CoA + Malonyl-[acyl-carrier protein]  (cytosol)
   Genes: g.23344.CDS.316

Genes: g.23344.CDS.2077, g.23344.CDS.2073, g.23344.CDS.1062, g.23344.CDS.3889, g.23344.CDS.2965, g.23344.CDS.2407, g.23344.CDS.4074, g.23344.CDS.1599, g.23344.CDS.1146, g.23344.CDS.1021, g.23344.CDS.2083, g.23344.CDS.1019, g.23344.CDS.316

Subsystem: Fatty acid oxidation